Nucleotide Salvage Pathway in an organism or community that the file does not name
Subsystem of SRR9206197.asm1 (Gibbons-Lab/2021_microbiome_course_data), a genome-scale metabolic model of an organism or community that the file does not name. It holds 125 reactions and 62 genes.
The model file names no subsystems; reactions are grouped by the subsystem or pathway that their identifiers have in BiGG, VMH, KEGG or MetaCyc, so a group may be only a fragment of its pathway.

reaction | equation | compartment | EC | gene rule | PMID
23PDE2pp: 2',3'-cyclic-nucleotide phosphodiesterase (UMP) (periplasm) | 2',3'-Cyclic UMP + H2O -> 3 UMP + H+ | periplasm | 3.1.4.16 | k141_119_13 | -
3NTD2pp: 3'-nucleotidase (UMP) (periplasm) | 3 UMP + H2O -> Phosphate + Uridine | periplasm | 3.1.3.6 | k141_119_13 | -
23PDE4pp: 2',3'-cyclic-nucleotide phosphodiesterase (CMP) (periplasm) | 2',3'-Cyclic CMP + H2O -> 3 CMP + H+ | periplasm | 3.1.4.16 | k141_119_13 | -
3NTD4pp: 3'-nucleotidase (CMP) (periplasm) | 3 CMP + H2O -> Cytidine + Phosphate | periplasm | 3.1.3.6 | k141_119_13 | -
23PDE7pp: 2',3'-cyclic-nucleotide phosphodiesterase (AMP) (periplasm) | 2',3'-Cyclic AMP + H2O -> 3 AMP + H+ | periplasm | 3.1.4.16 | k141_119_13 | -
3NTD7pp: 3'-nucleotidase (AMP) (periplasm) | 3 AMP + H2O -> Adenosine + Phosphate | periplasm | 3.1.3.6 | k141_119_13 | -
23PDE9pp: 2',3'-cyclic-nucleotide phosphodiesterase (GMP) (periplasm) | 2',3'-Cyclic GMP + H2O -> Guanosine 3 phosphate + H+ | periplasm | 3.1.4.16 | k141_119_13 | -
3NTD9pp: 3'-nucleotidase (GMP) (periplasm) | Guanosine 3 phosphate + H2O -> Guanosine + Phosphate | periplasm | 3.1.3.6 | k141_119_13 | -
ADK1: Adenylate kinase | AMP + ATP <-> 2 ADP | cytosol | 2.7.4.3 | k141_49_74 | -
ADK3: Adentylate kinase (GTP) | AMP + GTP <-> ADP + GDP | cytosol | 2.7.4.10, 2.7.4.4 | k141_49_74 | -
ADNCYC: Adenylate cyclase | ATP -> CAMP + Diphosphate | cytosol | 4.6.1.1 | - | -
PDE1: 3',5'-cyclic-nucleotide phosphodiesterase | CAMP + H2O -> AMP + H+ | cytosol | 3.1.4.17, 3.1.4.53 | k141_134_131 | -
AMPN: AMP nucleosidase | AMP + H2O -> Adenine + Alpha-D-Ribose 5-phosphate | cytosol | 3.2.2.4 | k141_71_128 | -
ADPT: Adenine phosphoribosyltransferase | Adenine + 5-Phospho-alpha-D-ribose 1-diphosphate -> AMP + Diphosphate | cytosol | 2.4.2.7, 2.4.2.8 | k141_151_21 or k141_157_162 or k141_49_75 or k141_4_10 | -
PUNP1: Purine-nucleoside phosphorylase (Adenosine) | Adenosine + Phosphate <-> Adenine + Alpha-D-Ribose 1-phosphate | cytosol | 2.4.2.1 | k141_124_170 or k141_69_10 | -
PUNP2: Purine-nucleoside phosphorylase (Deoxyadenosine) | Deoxyadenosine + Phosphate <-> 2-Deoxy-D-ribose 1-phosphate + Adenine | cytosol | 2.4.2.1 | k141_124_170 or k141_69_10 | -
DURIPP: Deoxyuridine phosphorylase | Deoxyuridine + Phosphate <-> 2-Deoxy-D-ribose 1-phosphate + Uracil | cytosol | 2.4.2.1, 2.4.2.2, 2.4.2.3, 2.4.2.4 | k141_124_170 or k141_69_10 | -
PUNP4: Purine-nucleoside phosphorylase (Deoxyguanosine) | Deoxyguanosine + Phosphate <-> 2-Deoxy-D-ribose 1-phosphate + Guanine | cytosol | 2.4.2.1, 2.4.2.4 | k141_124_170 or k141_69_10 | -
PUNP6: Purine-nucleoside phosphorylase (Deoxyinosine) | Deoxyinosine + Phosphate <-> 2-Deoxy-D-ribose 1-phosphate + Hypoxanthine | cytosol | 2.4.2.1, 2.4.2.4 | k141_124_170 or k141_69_10 | -
TMDPP: Thymidine phosphorylase | Phosphate + Thymidine <-> 2-Deoxy-D-ribose 1-phosphate + Thymine | cytosol | 2.4.2.2, 2.4.2.4 | k141_69_10 | -
HXPRT: Hypoxanthine phosphoribosyltransferase (Hypoxanthine) | Hypoxanthine + 5-Phospho-alpha-D-ribose 1-diphosphate -> IMP + Diphosphate | cytosol | 2.4.2.8 | k141_49_75 | -
NTD11: 5'-nucleotidase (IMP) | H2O + IMP -> Inosine + Phosphate | cytosol | 3.1.3.5, 3.1.3.99 | k141_108_111 | -
PUNP5: Purine-nucleoside phosphorylase (Inosine) | Inosine + Phosphate <-> Hypoxanthine + Alpha-D-Ribose 1-phosphate | cytosol | 2.4.2.1, 2.4.2.15 | k141_124_170 or k141_69_10 | -
PUNP3: Purine-nucleoside phosphorylase (Guanosine) | Guanosine + Phosphate <-> Guanine + Alpha-D-Ribose 1-phosphate | cytosol | 2.4.2.1, 2.4.2.15 | k141_124_170 or k141_69_10 | -
GUAD: Guanine deaminase | Guanine + H2O + H+ -> Ammonium + Xanthine | cytosol | 3.5.4.3 | k141_42_38 | -
PUNP7: Purine-nucleoside phosphorylase (Xanthosine) | Phosphate + Xanthosine <-> Alpha-D-Ribose 1-phosphate + Xanthine | cytosol | 2.4.2.-, 2.4.2.1 | k141_69_10 | -
XPPT: Xanthine phosphoribosyltransferase | 5-Phospho-alpha-D-ribose 1-diphosphate + Xanthine -> Diphosphate + Xanthosine 5'-phosphate | cytosol | 2.4.2.22, 2.4.2.8 | k141_49_75 or k141_4_10 | -
NTD10: 5'-nucleotidase (XMP) | H2O + Xanthosine 5'-phosphate -> Phosphate + Xanthosine | cytosol | 3.1.3.5 | k141_108_111 or k141_119_13 or k141_68_293 | -
GUAPRT: Guanine phosphoribosyltransferase | Guanine + 5-Phospho-alpha-D-ribose 1-diphosphate -> GMP + Diphosphate | cytosol | 2.4.2.22, 2.4.2.7, 2.4.2.8 | k141_151_21 or k141_157_162 or k141_49_75 | -
GK1: Guanylate kinase (GMP:ATP) | ATP + GMP <-> ADP + GDP | cytosol | 2.7.4.8 | k141_162_125 | -
NTD9: 5'-nucleotidase (GMP) | GMP + H2O -> Guanosine + Phosphate | cytosol | 3.1.3.5 | k141_108_111 or k141_119_13 or k141_68_293 | -
DURADx: Dihydrouracil dehydrogenase (NAD) | 5,6-dihydrouracil + Nicotinamide adenine dinucleotide <-> H+ + Nicotinamide adenine dinucleotide - reduced + Uracil | cytosol | 1.3.1.1 | k141_49_150 | -
UPPRT: Uracil phosphoribosyltransferase | 5-Phospho-alpha-D-ribose 1-diphosphate + Uracil -> Diphosphate + UMP | cytosol | 2.4.2.9 | k141_109_32 | -
NTD2: 5'-nucleotidase (UMP) | H2O + UMP -> Phosphate + Uridine | cytosol | 3.1.3.5 | k141_108_111 or k141_68_293 | -
URIK1: Uridine kinase  ATPUridine | ATP + Uridine -> ADP + H+ + UMP | cytosol | 2.7.1.213, 2.7.1.48 | k141_41_12 or k141_78_80 | -
UMPK: UMP kinase | ATP + UMP <-> ADP + UDP | cytosol | 2.7.4.14, 2.7.4.22, 2.7.4.4 | k141_162_226 or k141_35_98 or k141_49_152 or (k141_162_226 and k141_35_98) | -
URIK2: Uridine kinase (GTP:Uridine) | GTP + Uridine -> GDP + H+ + UMP | cytosol | 2.7.1.48 | k141_41_12 or k141_78_80 | -
AP4AS: Ap4A synthetase | 2 ATP + H+ -> P1,P4-Bis(5'-adenosyl) tetraphosphate + Diphosphate | cytosol | 2.7.7 | k141_162_286 or k141_65_47 | -
AP4AH: Ap4A hydrolase | P1,P4-Bis(5'-adenosyl) tetraphosphate + H2O -> 2 ADP + 2 H+ | cytosol | 3.6.1.41 | - | -
ATPHs: ATP amine hydrolysis (spontaneous) | ATP + H2O + H+ -> ITP + Ammonium | cytosol | 3.5.4.17, 3.5.4.18 | none (spontaneous) | -
ADK4: Adentylate kinase (ITP) | AMP + ITP <-> ADP + IDP | cytosol | - | k141_49_74 | -
NTP10: Nucleoside-triphosphatase (ITP) | H2O + ITP -> H+ + IDP + Phosphate | cytosol | 3.6.1.5 | k141_35_90 | -
NTPP9: Nucleoside triphosphate pyrophosphorylase (itp) | H2O + ITP -> H+ + IMP + Diphosphate | cytosol | 3.6.1.-, 3.6.1.8, 3.6.1.9 | k141_49_111 or k141_90_40 | -
CSND: Cytosine deaminase | Cytosine + H2O + H+ -> Ammonium + Uracil | cytosol | 3.5.4.1 | k141_35_106 | -
CYTK1: Cytidylate kinase (CMP) | ATP + CMP <-> ADP + CDP | cytosol | 2.7.4.14, 2.7.4.25 | k141_162_226 or k141_49_152 | -
NDPK3: Nucleoside-diphosphate kinase (ATP:CDP) | ATP + CDP <-> ADP + CTP | cytosol | 2.7.4.6 | k141_49_74 or k141_68_91 | -
NTP5: Nucleoside-triphosphatase (CTP) | CTP + H2O -> CDP + H+ + Phosphate | cytosol | 3.6.1.15, 3.6.1.5 | k141_35_90 | -
PYK4: Pyruvate kinase(4) | CDP + H+ + Phosphoenolpyruvate -> CTP + Pyruvate | cytosol | 2.7.1.40 | k141_109_83 | -
NTPP4: Nucleoside triphosphate pyrophosphorylase (ctp) | CTP + H2O -> CMP + H+ + Diphosphate | cytosol | 3.6.1.65, 3.6.1.8, 3.6.1.9 | k141_49_111 or k141_68_138 | -
RNTR3: Ribonucleoside triphosphate reductase  CTP | CTP + Reduced thioredoxin -> DCTP + H2O + Oxidized thioredoxin | cytosol | 1.17.4.2 | k141_162_39 or k141_35_111 | -
DCTPD: DCTP deaminase | DCTP + H2O + H+ -> DUTP + Ammonium | cytosol | 3.5.4.13 | k141_134_77 | -
DUTPDP: DUTP diphosphatase | DUTP + H2O -> DUMP + H+ + Diphosphate | cytosol | 3.6.1.-, 3.6.1.23, 3.6.1.9 | k141_49_111 or k141_71_342 or k141_82_10 | -
NTD1: 5'-nucleotidase (dUMP) | DUMP + H2O -> Deoxyuridine + Phosphate | cytosol | 3.1.3.5, 3.1.3.89 | k141_68_293 | -
DURIK1: Deoxyuridine kinase (ATP:Deoxyuridine) | ATP + Deoxyuridine -> ADP + DUMP + H+ | cytosol | 2.7.1.145, 2.7.1.21 | k141_35_67 | -
TMDS: Thymidylate synthase | DUMP + 5,10-Methylenetetrahydrofolate -> 7,8-Dihydrofolate + DTMP | cytosol | 2.1.1.45 | k141_162_213 | -
DTMPK: DTMP kinase | ATP + DTMP <-> ADP + DTDP | cytosol | 2.7.4.12, 2.7.4.13, 2.7.4.9 | - | -
NDPK4: Nucleoside-diphosphate kinase (ATP:dTDP) | ATP + DTDP <-> ADP + DTTP | cytosol | 2.7.4.6 | k141_49_74 or k141_68_91 | -
NTPP7: Nucleoside triphosphate pyrophosphorylase (dttp) | DTTP + H2O -> DTMP + H+ + Diphosphate | cytosol | 3.6.1.19, 3.6.1.9 | k141_49_111 or k141_99_16 | -
NTD5: 5'-nucleotidase (dTMP) | DTMP + H2O -> Phosphate + Thymidine | cytosol | 3.1.3.35, 3.1.3.5, 3.1.3.89 | k141_108_111 or k141_68_293 | -
TMDK1: Thymidine kinase (ATP:thymidine) | ATP + Thymidine -> ADP + DTMP + H+ | cytosol | 2.7.1.145, 2.7.1.21 | k141_35_67 | -
URIDK2r: Uridylate kinase (dUMP) | ATP + DUMP <-> ADP + DUDP | cytosol | 2.7.4.13, 2.7.4.4, 2.7.4.9 | k141_162_226 or k141_35_98 | -
NDPK6: Nucleoside-diphosphate kinase (ATP:dUDP) | ATP + DUDP <-> ADP + DUTP | cytosol | 2.7.4.6 | k141_49_74 or k141_68_91 | -
NDPK7: Nucleoside-diphosphate kinase (ATP:dCDP) | ATP + DCDP <-> ADP + DCTP | cytosol | 2.7.4.6 | k141_49_74 or k141_68_91 | -
NTPP3: Nucleoside triphosphate pyrophosphorylase (dctp) | DCTP + H2O -> DCMP + H+ + Diphosphate | cytosol | 3.6.1.12, 3.6.1.65, 3.6.1.9 | k141_49_111 or k141_68_138 | -
CYTK2: Cytidylate kinase (dCMP) | ATP + DCMP <-> ADP + DCDP | cytosol | 2.7.4.13, 2.7.4.14, 2.7.4.25 | k141_162_226 | -
NTD3: 5'-nucleotidase (dCMP) | DCMP + H2O -> Deoxycytidine + Phosphate | cytosol | 3.1.3.5, 3.1.3.89 | k141_108_111 or k141_68_293 | -
DCYTD: Deoxycytidine deaminase | Deoxycytidine + H2O + H+ -> Deoxyuridine + Ammonium | cytosol | 3.5.4.5 | k141_134_77 | -
RNTR3c: Ribonucleoside-triphosphate reductase (CTP) (flavodoxin) | CTP + Flavodoxin (reduced) - obsolete -> DCTP + Flavodoxin (oxidized) - obsolete + H2O | cytosol | - | (k141_162_39 and k141_16_31) or (k141_162_39 and k141_42_31) or (k141_162_39 and k141_162_40 and k141_16_31) or (k141_162_39 and k141_162_40 and k141_42_31) | -
RNDR3: Ribonucleoside-diphosphate reductase (CDP) | CDP + Reduced thioredoxin -> DCDP + H2O + Oxidized thioredoxin | cytosol | 1.17.4.1 | k141_11_7 or k141_35_111 or k141_48_8 or k141_78_45 | -
DGUNC: Diguanylate cyclase | 2 GTP -> Cyclic diguanosine monophosphate + 2 Diphosphate | cytosol | - | k141_100_125 or k141_111_23 or k141_153_10 or k141_16_38 or k141_75_6 | -
GTPH1: GTP diphosphohydrolase | GTP + 2 H2O -> GMP + 2 H+ + 2 Phosphate | cytosol | 3.6.1.5 | k141_108_116 | -
GTPHs: GTP amine hydrolysis (spontaneous) | GTP + H2O + H+ -> Ammonium + XTP | cytosol | - | none (spontaneous) | -
NTPP11: Nucleoside triphosphate pyrophosphorylase (xtp) | H2O + XTP -> H+ + Diphosphate + Xanthosine 5'-phosphate | cytosol | 3.6.1.-, 3.6.1.66 | k141_49_111 or k141_90_40 | -
GUACYC: Guanylate cyclase | GTP -> 3',5'-Cyclic GMP + Diphosphate | cytosol | 4.6.1.1, 4.6.1.2 | k141_109_9 or k141_16_38 | -
PDE4: 3',5'-cyclic-nucleotide phosphodiesterase | 3',5'-Cyclic GMP + H2O -> GMP + H+ | cytosol | 3.1.4.17, 3.1.4.35 | k141_134_131 | -
LDGUNPD: Linear diguanylate phosphodiesterase | 5-Phosphoguanylyl(3->5)guanosine + H2O -> 2 GMP + H+ | cytosol | - | - | -
NDPK1: Nucleoside-diphosphate kinase (ATP:GDP) | ATP + GDP <-> ADP + GTP | cytosol | 2.7.4.6 | k141_49_74 or k141_68_91 | -
NDPK2: Nucleoside-diphosphate kinase (ATP:UDP) | ATP + UDP <-> ADP + UTP | cytosol | 2.7.4.6 | k141_49_74 or k141_68_91 | -
NTPP8: Nucleoside triphosphate pyrophosphorylase (utp) | H2O + UTP -> H+ + Diphosphate + UMP | cytosol | 3.6.1.8, 3.6.1.9 | k141_49_111 or k141_99_16 | -
RNTR4: Ribonucleoside triphosphate reductase  UTP | Reduced thioredoxin + UTP -> DUTP + H2O + Oxidized thioredoxin | cytosol | 1.17.4.2 | k141_162_39 or k141_35_111 | -
RNTR4c: Ribonucleoside-triphosphate reductase (UTP) (flavodoxin) | Flavodoxin (reduced) - obsolete + UTP -> DUTP + Flavodoxin (oxidized) - obsolete + H2O | cytosol | - | (k141_162_39 and k141_16_31) or (k141_162_39 and k141_42_31) or (k141_162_39 and k141_162_40 and k141_16_31) or (k141_162_39 and k141_162_40 and k141_42_31) | -
NNATr: Nicotinate-nucleotide adenylyltransferase | ATP + H+ + Nicotinate D-ribonucleotide <-> Deamino-NAD+ + Diphosphate | cytosol | 2.7.7.1, 2.7.7.18 | k141_162_127 | -
NTD10pp: 5'-nucleotidase (XMP) | H2O + Xanthosine 5'-phosphate -> Phosphate + Xanthosine | periplasm | 3.1.3.5 | k141_119_13 | -
NTD11pp: 5'-nucleotidase (IMP) | H2O + IMP -> Inosine + Phosphate | periplasm | 3.1.3.5, 3.1.3.99 | k141_119_13 | -
NTD12pp: 5'-nucleotidase (dIMP) (periplasm) | DIMP C10H12N4O7P + H2O -> Deoxyinosine + Phosphate | periplasm | - | k141_119_13 | -
NTD1pp: 5'-nucleotidase (dUMP) | DUMP + H2O -> Deoxyuridine + Phosphate | periplasm | 3.1.3.5, 3.1.3.89 | k141_119_13 | -
NTD2pp: 5'-nucleotidase (UMP) | H2O + UMP -> Phosphate + Uridine | periplasm | 3.1.3.5 | k141_119_13 | -
NTD3pp: 5'-nucleotidase (dCMP) | DCMP + H2O -> Deoxycytidine + Phosphate | periplasm | 3.1.3.5, 3.1.3.89 | k141_119_13 | -
NTD4: 5'-nucleotidase (CMP) | CMP + H2O -> Cytidine + Phosphate | cytosol | 3.1.3.5, 3.1.3.91 | k141_108_111 or k141_68_293 | -
CYTD: Cytidine deaminase | Cytidine + H2O + H+ -> Ammonium + Uridine | cytosol | 3.5.4.5 | k141_120_28 | -
CYTDK1: ATP:cytidine 5'-phosphotransferase | ATP + Cytidine -> ADP + CMP + H+ | cytosol | 2.7.1.213, 2.7.1.48 | k141_41_12 or k141_78_80 | -
CYTDK2: Cytidine kinase (GTP) | Cytidine + GTP -> CMP + GDP + H+ | cytosol | 2.7.1.213, 2.7.1.48 | k141_41_12 or k141_78_80 | -
NTD5pp: 5'-nucleotidase (dTMP) | DTMP + H2O -> Phosphate + Thymidine | periplasm | 3.1.3.35, 3.1.3.5, 3.1.3.89 | k141_119_13 | -
NTD6pp: 5'-nucleotidase (dAMP) | DAMP + H2O -> Deoxyadenosine + Phosphate | periplasm | 3.1.3.5, 3.1.3.89 | k141_119_13 | -
NTD7: 5'-nucleotidase (AMP) | AMP + H2O -> Adenosine + Phosphate | cytosol | 3.1.3.5 | k141_108_111 or k141_119_13 or k141_68_293 | -
ADA: Adenosine deaminase | Adenosine + H2O + H+ -> Inosine + Ammonium | cytosol | 3.5.4.4 | k141_35_106 | -
ADNK1: Adenosine kinase | Adenosine + ATP -> ADP + AMP + H+ | cytosol | 2.7.1.20, 2.7.1.74 | k141_109_40 or k141_49_74 | -
NTD8pp: 5'-nucleotidase (dGMP) | DGMP + H2O -> Deoxyguanosine + Phosphate | periplasm | 3.1.3.5, 3.1.3.89 | k141_119_13 | -
NTP3: Nucleoside-triphosphatase (GTP) | GTP + H2O -> GDP + H+ + Phosphate | cytosol | 3.6.1.15, 3.6.1.5, 3.6.5.1, 3.6.5.2, 3.6.5.3, 3.6.5.4, 3.6.5.5, 3.6.5.6 | k141_108_93 or k141_157_14 or k141_35_82 or k141_35_90 or k141_76_37 or (k141_35_170 and k141_76_26 and k141_76_37 and k141_90_40) | -
NTPP2: Nucleoside triphosphate pyrophosphorylase (gtp) | GTP + H2O -> GMP + H+ + Diphosphate | cytosol | 3.6.1.-, 3.6.1.8, 3.6.1.9 | k141_109_56 or k141_49_111 | -
NTPP6: Nucleoside triphosphate pyrophosphorylase (atp) | ATP + H2O -> AMP + H+ + Diphosphate | cytosol | 3.6.1.8, 3.6.1.9 | k141_49_111 | -
NTPTP2: Nucleoside triphosphate tripolyhydrolase | GTP + H2O -> Guanosine + Inorganic triphosphate | cytosol | - | k141_82_11 | -
PYK2: Pyruvate kinase(2) | H+ + Phosphoenolpyruvate + UDP -> Pyruvate + UTP | cytosol | 2.7.1.40 | k141_109_83 | -
PYK3: Pyruvate kinase(3) | GDP + H+ + Phosphoenolpyruvate -> GTP + Pyruvate | cytosol | 2.7.1.40 | k141_109_83 | -
RNDR1: Ribonucleoside-diphosphate reductase (ADP) | ADP + Reduced thioredoxin -> DADP + H2O + Oxidized thioredoxin | cytosol | 1.17.4.1 | k141_11_7 or k141_35_111 or k141_48_8 or k141_78_45 | -
DADK: Deoxyadenylate kinase | ATP + DAMP <-> ADP + DADP | cytosol | 2.7.4.11, 2.7.4.13, 2.7.4.3 | k141_49_74 | -
NDPK8: Nucleoside-diphosphate kinase (ATP:dADP) | ATP + DADP <-> ADP + DATP | cytosol | 2.7.4.6 | k141_49_74 or k141_68_91 | -
DATPHs: DATP amine hydrolysis (spontaneous) | DATP + H2O + H+ -> DITP(4-) + Ammonium | cytosol | - | none (spontaneous) | -
NTP11: Nucleoside-triphosphatase (dITP) | DITP(4-) + H2O -> DIDP; 2'-deoxyinosine-5'-diphosphate(3-) + H+ + Phosphate | cytosol | - | k141_90_40 | -
NTPP10: Nucleoside triphosphate pyrophosphorylase (ditp) | DITP(4-) + H2O -> DIMP C10H12N4O7P + H+ + Diphosphate | cytosol | 3.6.1.-, 3.6.1.66 | k141_49_111 or k141_90_40 | -
NTD12: 5'-nucleotidase (dIMP) | DIMP C10H12N4O7P + H2O -> Deoxyinosine + Phosphate | cytosol | - | - | -
NTPP5: Nucleoside triphosphate pyrophosphorylase (datp) | DATP + H2O -> DAMP + H+ + Diphosphate | cytosol | 3.6.1.19, 3.6.1.9 | k141_49_111 | -
NTD6: 5'-nucleotidase (dAMP) | DAMP + H2O -> Deoxyadenosine + Phosphate | cytosol | 3.1.3.5, 3.1.3.89 | k141_108_111 or k141_119_13 or k141_68_293 | -
DADA: Deoxyadenosine deaminase | Deoxyadenosine + H2O + H+ -> Deoxyinosine + Ammonium | cytosol | 3.5.4.4 | k141_35_106 | -
RNDR2: Ribonucleoside-diphosphate reductase (GDP) | GDP + Reduced thioredoxin -> DGDP + H2O + Oxidized thioredoxin | cytosol | 1.17.4.1 | k141_11_7 or k141_35_111 or k141_48_8 or k141_78_45 | -
DGK1: Deoxyguanylate kinase (dGMP:ATP) | ATP + DGMP <-> ADP + DGDP | cytosol | 2.7.4.12, 2.7.4.13, 2.7.4.8 | k141_162_125 | -
NDPK5: Nucleoside-diphosphate kinase (ATP:dGDP) | ATP + DGDP <-> ADP + DGTP | cytosol | 2.7.4.6 | k141_49_74 or k141_68_91 | -
NTPP1: Nucleoside triphosphate pyrophosphorylase (dgtp) | DGTP + H2O -> DGMP + H+ + Diphosphate | cytosol | 3.6.1.-, 3.6.1.19, 3.6.1.9 | k141_109_56 or k141_49_111 | -
NTD8: 5'-nucleotidase (dGMP) | DGMP + H2O -> Deoxyguanosine + Phosphate | cytosol | 3.1.3.5, 3.1.3.89 | k141_108_111 or k141_119_13 or k141_68_293 | -
NTPTP1: Nucleoside triphosphate tripolyhydrolase | DGTP + H2O -> Deoxyguanosine + Inorganic triphosphate | cytosol | 3.1.5.1 | k141_82_11 | -
RNDR4: Ribonucleoside-diphosphate reductase (UDP) | Reduced thioredoxin + UDP -> DUDP + H2O + Oxidized thioredoxin | cytosol | 1.17.4.1 | k141_11_7 or k141_35_111 or k141_48_8 or k141_78_45 | -
RNTR1: Ribonucleoside triphosphate reductase  ATP | ATP + Reduced thioredoxin -> DATP + H2O + Oxidized thioredoxin | cytosol | 1.17.4.2 | k141_162_39 or k141_35_111 | -
RNTR1c: Ribonucleoside-triphosphate reductase (ATP) (flavodoxin) | ATP + Flavodoxin (reduced) - obsolete -> DATP + Flavodoxin (oxidized) - obsolete + H2O | cytosol | - | (k141_162_39 and k141_16_31) or (k141_162_39 and k141_42_31) or (k141_162_39 and k141_162_40 and k141_16_31) or (k141_162_39 and k141_162_40 and k141_42_31) | -
RNTR2: Ribonucleoside triphosphate reductase  GTP | GTP + Reduced thioredoxin -> DGTP + H2O + Oxidized thioredoxin | cytosol | 1.17.4.2 | k141_162_39 or k141_35_111 | -
RNTR2c: Ribonucleoside-triphosphate reductase (GTP) (flavodoxin) | Flavodoxin (reduced) - obsolete + GTP -> DGTP + Flavodoxin (oxidized) - obsolete + H2O | cytosol | - | (k141_162_39 and k141_16_31) or (k141_162_39 and k141_42_31) or (k141_162_39 and k141_162_40 and k141_16_31) or (k141_162_39 and k141_162_40 and k141_42_31) | -